One subsystem of PR_LR_Cellulose (itsamit/BovineGut), a genome-scale metabolic model of an organism or community that the file does not name: 4 reactions and 2 genes.
The model file names no subsystems; reactions are grouped by the subsystem or pathway that their identifiers have in BiGG, VMH, KEGG or MetaCyc, so a group may be only a fragment of its pathway.

1. rxn07312, EC 2.1.1.41
   S-Adenosyl-L-methionine + Cycloartenol <=> S-Adenosyl-homocysteine + 24-Methylenecycloartanol + H+  (c0lr)
   Genes: fig|6666666.1104740.peg.1173

2. S-Adenosyl-L-methionine:zymosterol C-methyltransferase, EC 2.1.1.41
   Zymosterol + S-Adenosyl-L-methionine <=> Fecosterol + S-Adenosyl-homocysteine + H+  (c0lr)
   Genes: fig|6666666.1104740.peg.1173

3. rxn07312, EC 2.1.1.41
   Cycloartenol + S-Adenosyl-L-methionine <=> S-Adenosyl-homocysteine + 24-Methylenecycloartanol + H+  (c0pr)
   Genes: fig|6666666.670881.peg.1347

4. S-Adenosyl-L-methionine:zymosterol C-methyltransferase, EC 2.1.1.41
   Zymosterol + S-Adenosyl-L-methionine <=> Fecosterol + S-Adenosyl-homocysteine + H+  (c0pr)
   Genes: fig|6666666.670881.peg.1347

Genes: fig|6666666.1104740.peg.1173, fig|6666666.670881.peg.1347

Subsystem: Steroid biosynthesis